One subsystem of 702439.159 (emmamglass/PATHGENN), a genome-scale metabolic model of Prevotella nigrescens F0103: 6 reactions and 5 genes.
The model file names no subsystems; reactions are grouped by the subsystem or pathway that their identifiers have in BiGG, VMH, KEGG or MetaCyc, so a group may be only a fragment of its pathway.
Identifiers like pit:PIN17_A1726 are KEGG genes, often of other species, which seem to stand in for this genome's matching genes.

reaction | equation | compartment | EC | gene rule | PMID
CTP:D-Tagatose 6-phosphate 1-phosphotransferase | D-Tagatose 6-phosphate + CTP <-> CDP + D-Tagatose 1,6-biphosphate + H+ | cytosol | 2.7.1.11 | pit:PIN17_A1726 | -
ITP:D-Tagatose 6-phosphate 1-phosphotransferase | ITP + D-Tagatose 6-phosphate <-> IDP + H+ + D-Tagatose 1,6-biphosphate | cytosol | 2.7.1.11 | pit:PIN17_A1726 | -
UTP:D-Tagatose 6-phosphate 1-phosphotransferase | UTP + D-Tagatose 6-phosphate <-> UDP + H+ + D-Tagatose 1,6-biphosphate | cytosol | 2.7.1.11 | pit:PIN17_A1726 | -
ATP:D-tagatose-6-phosphate 1-phosphotransferase | ATP + D-Tagatose 6-phosphate <-> ADP + H+ + D-Tagatose 1,6-biphosphate | cytosol | 2.7.1.11, 2.7.1.144, 2.7.1.56 | pit:PIN17_A1726 | -
4-epimerase | UDP-glucose <-> UDP-galactose | cytosol | 5.1.3.2 | bvs:BARVI_07710 or pit:PIN17_A1184 or mtu:Rv0806c | -
Lactose galactohydrolase | beta-Lactose + H2O <-> beta D-Galactose + ALPHA-D-GLUCOSE | cytosol | 3.2.1.108 | lrs:PX52LOC_03356 | -

Genes: pit:PIN17_A1726, bvs:BARVI_07710, pit:PIN17_A1184, mtu:Rv0806c, lrs:PX52LOC_03356

Subsystem: Galactose metabolism